One subsystem of Lactobacillus reuteri strain 601f (Tjmoutinho/Lactobacillus), a genome-scale metabolic model of Limosilactobacillus reuteri: 8 reactions and 9 genes.
The model file names no subsystems; reactions are grouped by the subsystem or pathway that their identifiers have in BiGG, VMH, KEGG or MetaCyc, so a group may be only a fragment of its pathway.

1. ATP:thiamine diphosphotransferase, EC 2.7.6.2
   ATP + Thiamin <=> AMP + TPP + H+  (cytosol)
   Genes: 1598_._322_._peg_._291

2. ATP:thiamin-phosphate phosphotransferase, EC 2.7.4.16
   ATP + H+ + Thiamine phosphate <=> ADP + TPP  (cytosol)
   Genes: 1598_._322_._peg_._11

3. Thiamin hydrolase, EC 3.5.99.2
   H2O + Thiamin => H+ + Toxopyrimidine + 4-Methyl-5--2-hydroxyethyl-thiazole  (cytosol)
   Genes: 1598_._322_._peg_._2034

4. ATP:4-amino-5-hydroxymethyl-2-methylpyrimidine 5-phosphotransferase, EC 2.7.1.49
   ATP + Toxopyrimidine <=> ADP + H+ + 4-Amino-5-phosphomethyl-2-methylpyrimidine  (cytosol)
   Genes: 1598_._322_._peg_._1660 or 1598_._322_._peg_._224

5. ATP:4-amino-2-methyl-5-phosphomethylpyrimidine phosphotransferase, EC 2.7.4.7
   ATP + H+ + 4-Amino-5-phosphomethyl-2-methylpyrimidine <=> ADP + 4-Amino-2-methyl-5-diphosphomethylpyrimidine  (cytosol)
   Genes: 1598_._322_._peg_._1660 or 1598_._322_._peg_._224

6. 2-methyl-4-amino-5-hydroxymethylpyrimidine-diphosphate:4-methyl-5-(2-phosphoethyl)-thiazole 2-methyl-4-aminopyridine-5-methenyltransferase, EC 2.5.1.3
   4-Methyl-5--2-phosphoethyl-thiazole + 4-Amino-2-methyl-5-diphosphomethylpyrimidine <=> PPi + Thiamine phosphate  (cytosol)
   Genes: 1598_._322_._peg_._225 or 1598_._322_._peg_._539

7. ATP:4-methyl-5-(2-hydroxyethyl)-thiazole 2-phosphotransferase, EC 2.7.1.50
   ATP + 4-Methyl-5--2-hydroxyethyl-thiazole <=> ADP + H+ + 4-Methyl-5--2-phosphoethyl-thiazole  (cytosol)
   Genes: 1598_._322_._peg_._2074

8. 1-Deoxy-D-xylulose-5-phosphate pyruvate-lyase (carboxylating), EC 2.2.1.7
   Pyruvate + H+ + Glyceraldehyde3-phosphate => CO2 + 1-deoxy-D-xylulose5-phosphate  (cytosol)
   Genes: 1598_._322_._peg_._205

Genes: 1598_._322_._peg_._225, 1598_._322_._peg_._539, 1598_._322_._peg_._1660, 1598_._322_._peg_._224, 1598_._322_._peg_._291, 1598_._322_._peg_._2034, 1598_._322_._peg_._205, 1598_._322_._peg_._2074, 1598_._322_._peg_._11

Subsystem: Thiamine metabolism